Cardiolipin Biosynthesis CL(8:0/11:0/18:0/i-19:0) (SMP0667719)

Organism: Rattus norvegicus
Category: Metabolite Pathway / Metabolic
Propagated by homology from SMP0226803

Summary
Cardiolipin (CL) is an important component of the inner mitochondrial membrane where it constitutes about 20% of the total lipid composition. It is essential for the optimal function of numerous enzymes that are involved in mitochondrial energy metabolism (Wikipedia). Cardiolipin biosynthesis occurs mainly in the mitochondria, but there also exists an alternative synthesis route for CDP-diacylglycerol that takes place in the endoplasmic reticulum. This second route may supplement this pathway. All membrane-localized enzymes are coloured dark green in the image. First, dihydroxyacetone phosphate (or glycerone phosphate) from glycolysis is used by the cytosolic enzyme glycerol-3-phosphate dehydrogenase [NAD(+)] to synthesize sn-glycerol 3-phosphate. Second, the mitochondrial outer membrane enzyme glycerol-3-phosphate acyltransferase esterifies an acyl-group to the sn-1 position of sn-glycerol 3-phosphate to form 1-acyl-sn-glycerol 3-phosphate (lysophosphatidic acid or LPA). Third, the enzyme 1-acyl-sn-glycerol-3-phosphate acyltransferase converts LPA into phosphatidic acid (PA or 1,2-diacyl-sn-glycerol 3-phosphate) by esterifying an acyl-group to the sn-2 position of the glycerol backbone. PA is then transferred to the inner mitochondrial membrane to continue cardiolipin synthesis. Fourth, magnesium-dependent phosphatidate cytidylyltransferase catalyzes the conversion of PA into CDP-diacylglycerol. Fifth, CDP-diacylglycerol--glycerol-3-phosphate 3-phosphatidyltransferase synthesizes phosphatidylglycerophosphate (PGP). Sixth, phosphatidylglycerophosphatase and protein-tyrosine phosphatase dephosphorylates PGP to form phosphatidylglycerol (PG). Last, cardiolipin synthase catalyzes the synthesis of cardiolipin by transferring a phosphatidyl group from a second CDP-diacylglycerol to PG. It requires a divalent metal cation cofactor.

References
PMID 15057822, PMID 22673903, PMID 15489334, PMID 15632090